# Quorum sensing - Clostridium botulinum BKT015925
KEGG pathway cbn02024
Organism: Clostridium botulinum BKT015925 (Prokaryotes > Bacteria > Clostridia > Clostridium)
Projected from a reference pathway through KEGG orthologs, so not all of it need apply to this organism.
Class: Cellular Processes > Cellular community - prokaryotes

[Interactions and regulation (reference wiring, genes placed by orthology)]
- CbC4_1413 [agrC] activates CbC4_1412 [agrA] by phosphorylation.
- CbC4_1412 [agrA] induces expression of CbC4_1412 [agrA], CbC4_1413 [agrC] and CbC4_1415 [agrB]/CbC4_2158 [agrB].
- CbC4_1415 [agrB]/CbC4_2158 [agrB] is linked to CbC4_1413 [agrC] via GBAP.

[Genes]
- ribD (CbC4_2439): riboflavin biosynthesis protein RibD [K11752; EC 3.5.4.26, 1.1.1.193]
- CbC4_0065: conserved membrane protein [K09936]
- CbC4_2094: conserved hypothetical protein [K09936]
- CbC4_1415: Putative agrB-like protein, putative [K07813]
- CbC4_2158: putative argB [K07813]
- CbC4_1413: accessory gene regulator protein C, putative [K07706; EC 2.7.13.3]
- CbC4_1412: response regulator BlpR, putative [K07707]
- CbC4_1079: Phospholipase [K16619; EC 3.1.4.3]
